Genome-scale model of Yarrowia lipolytica W29 (yhong075-sketch/iyali26_gem): Lysine degradation
Organism: Yarrowia lipolytica
3 reactions and 3 genes.

1. 2-oxoadipate dehydrogenase, EC 1.3.8.6
   NAD + CoA + 2-oxoadipic acid + 2 H+_p+1 -> NADH + CO2 + glutaryl-CoA  (mitochondria)
   Genes: COBRAProtein984 [YALI1F31153g]

2. crotonyl-CoA hydratase, EC 4.2.1.17
   H2O + crotonoyl-CoA <-> (S)-3-hydroxybutanoyl-CoA  (mitochondria)
   Genes: YALI1_B14044g [YALI1B14044g]

3. (S)-3-Hydroxybutanoyl-CoA oxidoreductase, EC 1.1.1.35, 1.1.1.211, 1.1.1.178
   NAD + (S)-3-hydroxybutanoyl-CoA -> NADH + acetoacetyl-CoA  (mitochondria)
   Genes: YALI1_C12024g [YALI1C12024g]